heme b biosynthesis I (aerobic) in Phaeodactylum tricornutum
Subsystem of 16bestgem Phaeodactylum tricornutum, a genome-scale metabolic model of Phaeodactylum tricornutum. It holds 4 reactions and 12 genes.

reaction | equation | compartment | EC | gene rule | PMID
PROTOHEMEFERROCHELAT-RXN: Protoporphyrin ferro-lyase | protoheme + 2 H+ <=> protoporphyrin IX + Fe2+ | cytosol | - | (PHATRDRAFT_45357) or (PHATRDRAFT_49508) or (PHATR_3140) | -
UROGENDECARBOX-RXN: uroporphyrinogen decarboxylase | uroporphyrinogen-III + 4 H+ => coproporphyrinogen III + 4 CO2 | cytosol | - | (PHATRDRAFT_20757) or (PHATRDRAFT_19188) or (PHATRDRAFT_16140) or (PHATRDRAFT_51811) | -
RXN0-1461: coproporphyrinogen III oxidase | 2 H+ + coproporphyrinogen III + dioxygen => protoporphyrinogen IX + 2 CO2 + 2 H2O | cytosol | - | (PHATRDRAFT_12186) or (PHATRDRAFT_15068 and PHATR_10640) or (PHATRDRAFT_15068) or (PHATR_10640) or (PHATRDRAFT_12186 and PHATRDRAFT_15068 and PHATR_10640) or (PHATRDRAFT_43572) | -
PROTOPORGENOXI-RXN: Protoporphyrinogen-IX:oxygen oxidoreductase | protoporphyrinogen IX + 3 dioxygen => protoporphyrin IX + 3 hydrogen peroxide | cytosol | - | PHATRDRAFT_31109 | -

Genes: PHATRDRAFT_45357, PHATRDRAFT_49508, PHATR_3140, PHATRDRAFT_31109, PHATRDRAFT_12186, PHATRDRAFT_15068, PHATR_10640, PHATRDRAFT_43572, PHATRDRAFT_20757, PHATRDRAFT_19188, PHATRDRAFT_16140, PHATRDRAFT_51811